AGORA2 Campylobacter concisus 13826: Peptide metabolism
Organism: Campylobacter concisus 13826
18 reactions and 9 genes.

- L-alanyl-L-aspartate + H2O <-> L-alanine + L-aspartate in the cytosol. Hydrolysis of L-alanyl-L-aspartate (EC 3.4.11.23), encoded by 6666666.58931.peg.1441 or (6666666.58931.peg.1318 or 6666666.58931.peg.1344) or (6666666.58931.peg.1903 or 6666666.58931.peg.755 or 6666666.58931.peg.718 or 6666666.58931.peg.1618) or (6666666.58931.peg.1903 or 6666666.58931.peg.755) or 6666666.58931.peg.1961 or 6666666.58931.peg.634.
- L-alanyl-L-glutamine + H2O <-> L-alanine + L-glutamine in the cytosol. Hydrolysis of L-alanyl-L-glutamine (EC 3.4.11.23), encoded by 6666666.58931.peg.1441 or (6666666.58931.peg.1318 or 6666666.58931.peg.1344) or (6666666.58931.peg.1903 or 6666666.58931.peg.755 or 6666666.58931.peg.718 or 6666666.58931.peg.1618) or (6666666.58931.peg.1903 or 6666666.58931.peg.755) or 6666666.58931.peg.1961 or 6666666.58931.peg.634.
- L-alanyl-L-glutamate + H2O <-> L-alanine + L-glutamate in the cytosol. Hydrolysis of L-alanyl-L-glutamate (EC 3.4.11.23), encoded by 6666666.58931.peg.1441 or (6666666.58931.peg.1318 or 6666666.58931.peg.1344) or (6666666.58931.peg.1903 or 6666666.58931.peg.755 or 6666666.58931.peg.718 or 6666666.58931.peg.1618) or (6666666.58931.peg.1903 or 6666666.58931.peg.755) or 6666666.58931.peg.1961 or 6666666.58931.peg.634.
- L-alanylglycine + H2O <-> L-alanine + Glycine in the cytosol. Hydrolysis of L-alanylglycine (EC 3.4.11.23), encoded by 6666666.58931.peg.1441 or (6666666.58931.peg.1318 or 6666666.58931.peg.1344) or (6666666.58931.peg.1903 or 6666666.58931.peg.755 or 6666666.58931.peg.718 or 6666666.58931.peg.1618) or (6666666.58931.peg.1903 or 6666666.58931.peg.755) or 6666666.58931.peg.1961 or 6666666.58931.peg.634.
- L-alanyl-L-histidine + H2O <-> L-alanine + L-histidine in the cytosol. Hydrolysis of L-alanyl-L-histidine (EC 3.4.11.23), encoded by 6666666.58931.peg.1441 or (6666666.58931.peg.1318 or 6666666.58931.peg.1344) or (6666666.58931.peg.1903 or 6666666.58931.peg.755 or 6666666.58931.peg.718 or 6666666.58931.peg.1618) or (6666666.58931.peg.1903 or 6666666.58931.peg.755) or 6666666.58931.peg.1961 or 6666666.58931.peg.634.
- L-alanyl-L-leucine + H2O <-> L-alanine + L-leucine in the cytosol. Hydrolysis of L-alanyl-L-leucine (EC 3.4.11.23), encoded by 6666666.58931.peg.1441 or (6666666.58931.peg.1318 or 6666666.58931.peg.1344) or (6666666.58931.peg.1903 or 6666666.58931.peg.755 or 6666666.58931.peg.718 or 6666666.58931.peg.1618) or (6666666.58931.peg.1903 or 6666666.58931.peg.755) or 6666666.58931.peg.1961 or 6666666.58931.peg.634.
- L-alanyl-L-threonine + H2O <-> L-alanine + L-threonine in the cytosol. Hydrolysis of L-alanyl-L-threonine (EC 3.4.11.23), encoded by 6666666.58931.peg.1441 or (6666666.58931.peg.1318 or 6666666.58931.peg.1344) or (6666666.58931.peg.1903 or 6666666.58931.peg.755 or 6666666.58931.peg.718 or 6666666.58931.peg.1618) or (6666666.58931.peg.1903 or 6666666.58931.peg.755) or 6666666.58931.peg.1961 or 6666666.58931.peg.634.
- H2O + L-methionyl-L-alanine <-> L-alanine + L-methionine in the cytosol. Hydrolysis of L-methionyl-L-alanine (EC 3.4.11.23), encoded by 6666666.58931.peg.1441 or 6666666.58931.peg.1961 or 6666666.58931.peg.634 or (6666666.58931.peg.1318 or 6666666.58931.peg.1344) or (6666666.58931.peg.1903 or 6666666.58931.peg.755 or 6666666.58931.peg.718 or 6666666.58931.peg.1618) or (6666666.58931.peg.1903 or 6666666.58931.peg.755).
- Glycyl-L-methionine + H2O <-> Glycine + L-methionine in the cytosol. Hydrolysis of Glycyl-L-methionine (EC 3.4.11.23), encoded by 6666666.58931.peg.1441 or (6666666.58931.peg.1318 or 6666666.58931.peg.1344) or (6666666.58931.peg.1903 or 6666666.58931.peg.755 or 6666666.58931.peg.718 or 6666666.58931.peg.1618) or (6666666.58931.peg.1903 or 6666666.58931.peg.755) or 6666666.58931.peg.1961 or 6666666.58931.peg.634.
- Glycyl-L-asparagine + H2O <-> L-asparagine + Glycine in the cytosol. Hydrolysis of Glycyl-L-asparagine (EC 3.4.11.23), encoded by 6666666.58931.peg.1441 or (6666666.58931.peg.1318 or 6666666.58931.peg.1344) or (6666666.58931.peg.1903 or 6666666.58931.peg.755 or 6666666.58931.peg.718 or 6666666.58931.peg.1618) or (6666666.58931.peg.1903 or 6666666.58931.peg.755) or 6666666.58931.peg.1961 or 6666666.58931.peg.634.
- Glycyl-L-aspartate + H2O <-> L-aspartate + Glycine in the cytosol. Hydrolysis of Glycyl-L-aspartate (EC 3.4.11.23), encoded by 6666666.58931.peg.1441 or (6666666.58931.peg.1318 or 6666666.58931.peg.1344) or (6666666.58931.peg.1903 or 6666666.58931.peg.755 or 6666666.58931.peg.718 or 6666666.58931.peg.1618) or (6666666.58931.peg.1903 or 6666666.58931.peg.755) or 6666666.58931.peg.1961 or 6666666.58931.peg.634.
- Glycyl-L-glutamine + H2O <-> L-glutamine + Glycine in the cytosol. Hydrolysis of Glycyl-L-glutamine (EC 3.4.11.23), encoded by 6666666.58931.peg.1441 or (6666666.58931.peg.1318 or 6666666.58931.peg.1344) or (6666666.58931.peg.1903 or 6666666.58931.peg.755 or 6666666.58931.peg.718 or 6666666.58931.peg.1618) or (6666666.58931.peg.1903 or 6666666.58931.peg.755) or 6666666.58931.peg.1961 or 6666666.58931.peg.634.
- Glycyl-L-glutamate + H2O <-> L-glutamate + Glycine in the cytosol. Hydrolysis of Glycyl-L-glutamate (EC 3.4.11.23), encoded by 6666666.58931.peg.1441 or (6666666.58931.peg.1318 or 6666666.58931.peg.1344) or (6666666.58931.peg.1903 or 6666666.58931.peg.755 or 6666666.58931.peg.718 or 6666666.58931.peg.1618) or (6666666.58931.peg.1903 or 6666666.58931.peg.755) or 6666666.58931.peg.1961 or 6666666.58931.peg.634.
- Glycylleucine + H2O <-> Glycine + L-leucine in the cytosol. Hydrolysis of Glycylleucine (EC 3.4.11.2), encoded by 6666666.58931.peg.1441 or (6666666.58931.peg.1318 or 6666666.58931.peg.1344) or (6666666.58931.peg.1903 or 6666666.58931.peg.755 or 6666666.58931.peg.718 or 6666666.58931.peg.1618) or (6666666.58931.peg.1903 or 6666666.58931.peg.755) or 6666666.58931.peg.1961 or 6666666.58931.peg.634.
- Glycylphenylalanine + H2O <-> Glycine + L-phenylalanine in the cytosol. Hydrolysis of Glycylphenylalanine (EC 3.4.11.2), encoded by 6666666.58931.peg.1441 or (6666666.58931.peg.1318 or 6666666.58931.peg.1344) or (6666666.58931.peg.1903 or 6666666.58931.peg.755 or 6666666.58931.peg.718 or 6666666.58931.peg.1618) or (6666666.58931.peg.1903 or 6666666.58931.peg.755) or 6666666.58931.peg.1961 or 6666666.58931.peg.634.
- Glycylproline + H2O <-> Glycine + L-proline in the cytosol. Hydrolysis of Prolylglycine (EC 3.4.13.18), encoded by 6666666.58931.peg.1441 or (6666666.58931.peg.1318 or 6666666.58931.peg.1344) or (6666666.58931.peg.1903 or 6666666.58931.peg.755 or 6666666.58931.peg.718 or 6666666.58931.peg.1618) or (6666666.58931.peg.1903 or 6666666.58931.peg.755) or 6666666.58931.peg.1961 or 6666666.58931.peg.634.
- Glycyl-L-tyrosine + H2O <-> Glycine + L-tyrosine in the cytosol. Hydrolysis of Glycyl-L-tyrosine (EC 3.4.11.23), encoded by 6666666.58931.peg.1441 or (6666666.58931.peg.1318 or 6666666.58931.peg.1344) or (6666666.58931.peg.1903 or 6666666.58931.peg.755 or 6666666.58931.peg.718 or 6666666.58931.peg.1618) or (6666666.58931.peg.1903 or 6666666.58931.peg.755) or 6666666.58931.peg.1961 or 6666666.58931.peg.634.
- Gly-Cys + H2O -> L-cysteine + Glycine in the cytosol. Gly-Cys aminopeptidase, encoded by 6666666.58931.peg.1441 or (6666666.58931.peg.1318 or 6666666.58931.peg.1344) or (6666666.58931.peg.1903 or 6666666.58931.peg.755 or 6666666.58931.peg.718 or 6666666.58931.peg.1618) or (6666666.58931.peg.1903 or 6666666.58931.peg.755) or 6666666.58931.peg.1961 or 6666666.58931.peg.634.